A KEGG organism pathway
Organism: Sphingomonas sp. M1-B02 (Prokaryotes > Bacteria > Alphaproteobacteria > Sphingomonas)
Derived from the reference map by orthology, which does not show that the pathway is active here.
Only part of this genome's gene assignments is listed here.

Reaction sequence 1:
1) IMP => Xanthosine 5'-phosphate. IMP + NAD+ + H2O <=> Xanthosine 5'-phosphate + NADH + H+ (R01130, EC 1.1.1.205). Catalysed by IMP dehydrogenase: guaB (OKW87_01500).
2) Xanthosine 5'-phosphate => GMP. ATP + Xanthosine 5'-phosphate + Ammonia <=> AMP + Diphosphate + GMP (R01230, EC 6.3.5.2). Catalysed by GMP synthase (glutamine-hydrolysing): guaA (OKW87_06685). Alternatively: ATP + Xanthosine 5'-phosphate + L-Glutamine + H2O <=> AMP + Diphosphate + GMP + L-Glutamate (R01231, EC 6.3.5.2). Catalysed by GMP synthase (glutamine-hydrolysing): guaA.
3) GMP <=> GDP. ATP + GMP <=> ADP + GDP (R00332, EC 2.7.4.8). Catalysed by guanylate kinase: gmk (OKW87_07320).
4) GDP <=> GTP. ATP + GDP <=> ADP + GTP (R00330, EC 2.7.4.6). Catalysed by nucleoside-diphosphate kinase: ndk (OKW87_02575).

Reaction sequence 2 (genes listed for only part of it):
1) UDP <=> dUDP. Reaction R02018.
2) dUDP <=> dUTP. ATP + dUDP <=> ADP + dUTP (R02331, EC 2.7.4.6). Catalysed by nucleoside-diphosphate kinase: ndk.
3) dUTP => dUMP. dUTP + H2O <=> dUMP + Diphosphate (R02100, EC 3.6.1.23). Catalysed by dUTP diphosphatase: dut (OKW87_17370).
4) dUMP => dTMP. Reaction R02101 or R06613.
5) dTMP => dTDP. Reaction R02094.
6) dTDP <=> dTTP. ATP + dTDP <=> ADP + dTTP (R02093, EC 2.7.4.6). Catalysed by nucleoside-diphosphate kinase: ndk.

Reaction sequence 3 (genes listed for only part of it):
1) IMP => N6-(1,2-Dicarboxyethyl)-AMP. Reaction R01135.
2) N6-(1,2-Dicarboxyethyl)-AMP => AMP. N6-(1,2-Dicarboxyethyl)-AMP <=> Fumarate + AMP (R01083, EC 4.3.2.2). Catalysed by adenylosuccinate lyase: purB (OKW87_15965).
3) AMP <=> ADP. Reaction R00127 or R00333.
4) ADP <=> ATP. ATP + NDP <=> ADP + Nucleoside triphosphate (R00331, EC 2.7.4.6). Catalysed by nucleoside-diphosphate kinase: ndk.

Reaction sequence 4 (genes listed for only part of it):
1) ADP => dADP. Reaction R02017.
2) dADP <=> dATP. ATP + dADP <=> ADP + dATP (R01137, EC 2.7.4.6). Catalysed by nucleoside-diphosphate kinase: ndk.
3) New starting compound: GDP => dGDP. Reaction R02019.
4) dGDP <=> dGTP. ATP + dGDP <=> ADP + dGTP (R01857, EC 2.7.4.6). Catalysed by nucleoside-diphosphate kinase: ndk.
5) New starting compound: CDP => dCDP. Reaction R02024.
6) dCDP <=> dCTP. ATP + dCDP <=> ADP + dCTP (R02326, EC 2.7.4.6). Catalysed by nucleoside-diphosphate kinase: ndk.
7) New starting compound: UDP <=> dUDP. Reaction R02018.
8) dUDP <=> dUTP. Reaction R02331 (ndk), as in step 2 of reaction sequence 2.

Reaction sequence 5 (genes listed for only part of it):
1) UMP <=> UDP. ATP + UMP <=> ADP + UDP (R00158, EC 2.7.4.22). Catalysed by uridylate kinase: pyrH (OKW87_03710).
2) UDP <=> UTP. ATP + UDP <=> ADP + UTP (R00156, EC 2.7.4.6). Catalysed by nucleoside-diphosphate kinase: ndk.
3) UTP => CTP. Reaction R00571 or R00573.
4) CTP <=> CDP. ATP + CDP <=> ADP + CTP (R00570, EC 2.7.4.6). Catalysed by nucleoside-diphosphate kinase: ndk.

Reaction sequence 6 (genes listed for only part of it):
1) GMP => Guanosine. GMP + H2O <=> Guanosine + Orthophosphate (R01227, EC 3.1.3.5). Catalysed by 5'/3'-nucleotidase: surE (OKW87_01565).
2) Guanosine <=> Guanine. Reaction R02147.
3) Guanine => Xanthine. Guanine + H2O <=> Xanthine + Ammonia (R01676, EC 3.5.4.3). Catalysed by guanine deaminase: guaD (OKW87_00980).
4) Xanthine => Urate. Xanthine + NAD+ + H2O <=> Urate + NADH + H+ (R02103, EC 1.17.1.4). Catalysed by xanthine dehydrogenase large subunit: xdhB (OKW87_00990); xanthine dehydrogenase YagT iron-sulfur-binding subunit: paoA (OKW87_08730).

Further reactions:
  IMP => Inosine. IMP + H2O <=> Inosine + Orthophosphate (R01126, EC 3.1.3.5). Catalysed by 5'/3'-nucleotidase: surE.
  AMP => Adenosine. AMP + H2O <=> Adenosine + Orthophosphate (R00183, EC 3.1.3.5). Catalysed by 5'/3'-nucleotidase: surE.
  Hypoxanthine => Xanthine. Hypoxanthine + NAD+ + H2O <=> Xanthine + NADH + H+ (R01768, EC 1.17.1.4). Catalysed by xanthine dehydrogenase large subunit: xdhB; xanthine dehydrogenase YagT iron-sulfur-binding subunit: paoA.
  dGMP => Deoxyguanosine. dGMP + H2O <=> Deoxyguanosine + Orthophosphate (R01968, EC 3.1.3.5). Catalysed by 5'/3'-nucleotidase: surE.
  dGMP <=> dGDP. ATP + dGMP <=> ADP + dGDP (R02090, EC 2.7.4.8). Catalysed by guanylate kinase: gmk.
  UMP => Uridine. UMP + H2O <=> Uridine + Orthophosphate (R00963, EC 3.1.3.5). Catalysed by 5'/3'-nucleotidase: surE.
  CMP => Cytidine. CMP + H2O <=> Cytidine + Orthophosphate (R00511, EC 3.1.3.5). Catalysed by 5'/3'-nucleotidase: surE.
  dUMP => Deoxyuridine. dUMP + H2O <=> Deoxyuridine + Orthophosphate (R02102, EC 3.1.3.5). Catalysed by 5'/3'-nucleotidase: surE.
  Deoxyuridine => dUMP. ATP + Deoxyuridine <=> ADP + dUMP (R02099, EC 2.7.1.21). Catalysed by thymidine kinase: OKW87_11600.
  dCMP => Deoxycytidine. dCMP + H2O <=> Deoxycytidine + Orthophosphate (R01664, EC 3.1.3.5). Catalysed by 5'/3'-nucleotidase: surE.
  dCTP => dUTP. dCTP + H2O <=> dUTP + Ammonia (R02325, EC 3.5.4.13). Catalysed by dCTP deaminase: dcd (OKW87_02520).
  dTMP => Thymidine. dTMP + H2O <=> Thymidine + Orthophosphate (R01569, EC 3.1.3.5). Catalysed by 5'/3'-nucleotidase: surE.
  Thymidine => dTMP. ATP + Thymidine <=> ADP + dTMP (R01567, EC 2.7.1.21). Catalysed by thymidine kinase: OKW87_11600.
  dTTP => dTMP. dTTP + H2O <=> dTMP + Diphosphate (R11323, EC 3.6.1.9). Catalysed by nucleoside triphosphate diphosphatase: mazG (OKW87_03605).
  Xanthosine 5'-phosphate => Xanthosine. Xanthosine 5'-phosphate + H2O <=> Xanthosine + Orthophosphate (R02719, EC 3.1.3.5). Catalysed by 5'/3'-nucleotidase: surE.
  ATP => AMP. ATP + H2O <=> AMP + Diphosphate (R00087, EC 3.6.1.9). Catalysed by nucleoside triphosphate diphosphatase: mazG.
  GTP => GMP. GTP + H2O <=> GMP + Diphosphate (R00426, EC 3.6.1.9). Catalysed by nucleoside triphosphate diphosphatase: mazG.
  UTP => UMP. UTP + H2O <=> UMP + Diphosphate (R00662, EC 3.6.1.9). Catalysed by nucleoside triphosphate diphosphatase: mazG.
  CTP => CMP. CTP + H2O <=> CMP + Diphosphate (R00515, EC 3.6.1.9). Catalysed by nucleoside triphosphate diphosphatase: mazG.
  XTP => Xanthosine 5'-phosphate. XTP + H2O <=> Xanthosine 5'-phosphate + Diphosphate (R02720, EC 3.6.1.66). Catalysed by XTP/dITP diphosphohydrolase: rdgB (OKW87_08655).
  dIDP <=> dITP. ATP + dIDP <=> ADP + dITP (R03530, EC 2.7.4.6). Catalysed by nucleoside-diphosphate kinase: ndk.
  dITP => 2'-Deoxyinosine 5'-phosphate. dITP + H2O <=> 2'-Deoxyinosine 5'-phosphate + Diphosphate (R03531, EC 3.6.1.66). Catalysed by XTP/dITP diphosphohydrolase: rdgB.
  2'-Deoxyinosine 5'-phosphate => Deoxyinosine. 2'-Deoxyinosine 5'-phosphate + H2O <=> Deoxyinosine + Orthophosphate (R12958, EC 3.1.3.5). Catalysed by 5'/3'-nucleotidase: surE.
  IDP <=> ITP. ATP + IDP <=> ADP + ITP (R00722, EC 2.7.4.6). Catalysed by nucleoside-diphosphate kinase: ndk.
  dAMP => Deoxyadenosine. dAMP + H2O <=> Deoxyadenosine + Orthophosphate (R02088, EC 3.1.3.5). Catalysed by 5'/3'-nucleotidase: surE.

The pathway described above: Nucleotide metabolism - Sphingomonas sp. M1-B02
KEGG pathway spmb01232
Class: Pathway map

Modules complete in this genome:
  Adenine ribonucleotide biosynthesis, IMP => ADP,ATP (M00049)
  Guanine ribonucleotide biosynthesis, IMP => GDP,GTP (M00050)
  Pyrimidine deoxyribonucleotide biosynthesis, UDP => dTTP (M00938)
